Tepidimicrobiaceae_MAG_07__testmultiplegenomes_RAST_fbamodel_SEED_model (TheMEMOLab/SalmonMicrobialGenomeAtlas_SMGA): Fructose and mannose metabolism
Organism: an organism or community that the file does not name
3 reactions and 3 genes.
The model file names no subsystems; reactions are grouped by the subsystem or pathway that their identifiers have in BiGG, VMH, KEGG or MetaCyc, so a group may be only a fragment of its pathway.

reaction | equation | compartment | EC | gene rule | PMID
rxn01870_c0: D-Fructose 1-phosphate D-glyceraldehyde-3-phosphate-lyase | D-fructose-1-phosphate <=> Glycerone-phosphate + D-Glyceraldehyde | cytosol_0 | 4.1.2.13 | Tepidimicrobiaceae_MAG_07__testmultiplegenomes.RAST.CDS.3147 | -
rxn03886_c0: D-sorbitol-6-phosphate:NAD 2-oxidoreductase | NAD + Sorbitol 6-phosphate <=> NADH + H+ + D-fructose-6-phosphate | cytosol_0 | 1.1.1.140 | Tepidimicrobiaceae_MAG_07__testmultiplegenomes.RAST.CDS.3194 | -
rxn01329_c0: D-Mannose 6-phosphate 1,6-phosphomutase | D-mannose-6-phosphate <=> D-Mannose1-phosphate | cytosol_0 | 5.4.2.8 | Tepidimicrobiaceae_MAG_07__testmultiplegenomes.RAST.CDS.2088 | -

Genes: Tepidimicrobiaceae_MAG_07__testmultiplegenomes.RAST.CDS.3147, Tepidimicrobiaceae_MAG_07__testmultiplegenomes.RAST.CDS.3194, Tepidimicrobiaceae_MAG_07__testmultiplegenomes.RAST.CDS.2088